One subsystem of output_pathwaytools_HS (PaulineGHG/aucomana), a genome-scale metabolic model of an organism or community that the file does not name: 3 reactions and 6 genes.

- ATP + acetate <-> ADP + acetyl phosphate in the cytosol. propionate kinase, encoded by (EcHS_A3303) or (EcHS_A2446).
- phosphate + acetyl-CoA <-> acetyl phosphate + coenzyme A in the cytosol. phosphate acetyltransferase, encoded by (EcHS_A2447) or (EcHS_A2587) or (EcHS_A2691).
- pyruvate + coenzyme A + NAD+ -> acetyl-CoA + CO2 + NADH in the cytosol. pyruvate dehydrogenase (cytochrome), encoded by EcHS_A0975.

Subsystem: pyruvate fermentation to acetate II